Organism: Mus musculus
Category: Metabolic
Propagated by homology from PW017288

Steps
1. NADH + Dihydroxyacetone phosphate + Hydrogen Ion => NAD + Glycerol 3-phosphate; catalysed by Glycerol-3-phosphate dehydrogenase [NAD(+)], cytoplasmic (Gpd1)
2. Tetradecanoyl-CoA + Glycerol 3-phosphate => Coenzyme A + LPA(14:0/0:0); catalysed by Glycerol-3-phosphate acyltransferase 1, mitochondrial (Gpam)
3. Transport: LPA(14:0/0:0) [Mitochondrial Outer Membrane] => LPA(14:0/0:0) [Endoplasmic Reticulum Membrane]
4. LPA(14:0/0:0) + Palmitoleyl-CoA => Coenzyme A + PA(14:0/16:1(9Z)); catalysed by 1-acyl-sn-glycerol-3-phosphate acyltransferase beta (Agpat2)
5. Water + PA(14:0/16:1(9Z)) => DG(14:0/16:1(9Z)/0:0) + Phosphate; catalysed by Phosphatidate phosphatase LPIN1 (Lpin1)
6. Stearoyl-CoA + DG(14:0/16:1(9Z)/0:0) => Coenzyme A + TG(14:0/16:1(9Z)/18:0); catalysed by Diacylglycerol O-acyltransferase 1 (Dgat1)

Linked pathways
Glycolysis via Dihydroxyacetone phosphate

Proteins
Diacylglycerol O-acyltransferase 1 (Dgat1, Q9Z2A7); Glycerol-3-phosphate acyltransferase 1, mitochondrial (Gpam, Q61586); Phosphatidate phosphatase LPIN1 (Lpin1, Q91ZP3); 1-acyl-sn-glycerol-3-phosphate acyltransferase beta (Agpat2, Q8K3K7); Glycerol-3-phosphate dehydrogenase [NAD(+)], cytoplasmic (Gpd1, P13707)

Metabolites
Coenzyme A; DG(14:0/16:1(9Z)/0:0); Dihydroxyacetone phosphate; Glycerol 3-phosphate; Hydrogen Ion; LPA(14:0/0:0); NAD; NADH; PA(14:0/16:1(9Z)); Palmitoleyl-CoA; Phosphate; Stearoyl-CoA; TG(14:0/16:1(9Z)/18:0); Tetradecanoyl-CoA; Water

Summary
A triglyceride (TG, triacylglycerol, TAG, or triacylglyceride) is an ester derived from glycerol and three fatty acids. Triglycerides are the main constituents of body fat in humans and other animals, as well as vegetable fat. They are also present in the blood to enable the bidirectional transference of adipose fat and blood glucose from the liver, and are a major component of human skin oils (Wikipedia). De novo biosynthesis of triglycerides is also known as the phosphatidic acid pathway, and it is mainly associated with the liver and adipose tissue. All membrane-localized enzymes are coloured dark green in the image. First, dihydroxyacetone phosphate (or glycerone phosphate) from glycolysis is used by the cytosolic enzyme glycerol-3-phosphate dehydrogenase [NAD(+)] to synthesize sn-glycerol 3-phosphate. Second, the mitochondrial outer membrane enzyme glycerol-3-phosphate acyltransferase esterifies an acyl-group to the sn-1 position of sn-glycerol 3-phosphate to form 1-acyl-sn-glycerol 3-phosphate (lysophosphatidic acid or LPA). The next three steps are localized to the endoplasmic reticulum membrane. The enzyme 1-acyl-sn-glycerol-3-phosphate acyltransferase converts LPA into phosphatidic acid (1,2-diacyl-sn-glycerol 3-phosphate) by esterifying an acyl-group to the sn-2 position of the glycerol backbone. Next, magnesium-dependent phosphatidate phosphatase catalyzes the conversion of phosphatidic acid into diacylglycerol. Last, the enzyme diacylglycerol O-acyltransferase synthesizes triacylglycerol from diacylglycerol and a fatty acyl-CoA.

References
PMID 8944226

Pathway: De Novo Triacylglycerol Biosynthesis TG(14:0/16:1(9Z)/18:0) (SMP0064011, PW065021)